Biotin metabolism in Bacillus thuringiensis serovar huazhongensis BGSC 4BD1
Subsystem of AGORA2 Bacillus thuringiensis serovar huazhongensis BGSC 4BD1, a genome-scale metabolic model of Bacillus thuringiensis serovar huazhongensis BGSC 4BD1, version 2.01. It holds 15 reactions and 9 genes.

1. 8-amino-7-oxononanoate synthase, EC 2.3.1.47
   L-alanine + H+ + Pimeloyl-CoA ⇌ 8-Amino-7-oxononanoate + CO2 + CoA  (cytosol)

2. adenosylmethionine-8-amino-7-oxononanoate transaminase, EC 2.6.1.62
   8-Amino-7-oxononanoate + S-Adenosyl-L-methionine ⇌ S-Adenosyl-4-methylthio-2-oxobutanoate + 7,8-Diaminononanoate  (cytosol)
   Genes: 527030.3.2042.peg or 527030.3.3001.peg or 527030.3.5401.peg

3. dethiobiotin synthase, EC 6.3.3.3
   ATP + CO2 + 7,8-Diaminononanoate → ADP + Dethiobiotin + 3 H+ + phosphate  (cytosol)
   Genes: 527030.3.5402.peg

4. Biotin synthase, EC 2.8.1.6
   S-Adenosyl-L-methionine + Dethiobiotin + Sulfur → Biotin + 5-Deoxyadenosine + H+ + L-methionine  (cytosol)
   Genes: 527030.3.5406.peg

5. biotin-carboxyl-carrier-protein:carbon-dioxide ligase (ADP-forming)
   Holocarboxylase (biotin covalent bound to Lys residue of apoC) + ATP + Bicarbonate → ADP + Carboxybiotin-carboxyl-carrier protein + H+ + phosphate  (cytosol)
   Genes: BTHUR0011_RS20050 and unknown gene and BTHUR0011_RS07210 and BTHUR0011_RS20055

6. Malonyl-CoA methyltransferase BioC, EC 2.1.1.197
   S-Adenosyl-L-methionine + Malonyl-CoA → S-Adenosyl-L-homocysteine + Malonyl-CoA methyl ester  (cytosol)

7. Malonyl-CoA condensation catalyzed by FabH
   H+ + Malonyl-[acyl-carrier protein] + Malonyl-CoA methyl ester → 3-ketoglutaryl-ACP methyl ester + CO2 + CoA  (cytosol)

8. 3-ketoacyl-ACP-reductase (FabG)
   3-ketoglutaryl-ACP methyl ester + H+ + NADPH → 3-hydroxyglutaryl-ACP methyl ester + NADP+  (cytosol)

9. 3-hydroxyacyl-ACP-dehydratase (FabZ)
   3-hydroxyglutaryl-ACP methyl ester → Enoylglutaryl-ACP methyl ester + H2O  (cytosol)

10. Enoyl-ACP-reductase (FabI)
   Enoylglutaryl-ACP methyl ester + H+ + NADPH → Glutaryl-ACP methyl ester + NADP+  (cytosol)

11. Glutaryl-ACP condensation catalyzed by FabB or FabF
   Glutaryl-ACP methyl ester + H+ + Malonyl-[acyl-carrier protein] → 3-ketopimeloyl-ACP methyl ester + acyl carrier protein + CO2  (cytosol)

12. 3-ketoacyl-ACP-reductase (FabG)
   3-ketopimeloyl-ACP methyl ester + H+ + NADPH → 3-hydroxypimeloyl-ACP methyl ester + NADP+  (cytosol)

13. 3-hydroxyacyl-ACP-dehydratase (FabZ)
   3-hydroxypimeloyl-ACP methyl ester → Enoylpimeloyl-ACP methyl ester + H2O  (cytosol)

14. Enoyl-ACP-reductase (FabI)
   Enoylpimeloyl-ACP methyl ester + H+ + NADPH → NADP+ + Pimeloyl-ACP methyl ester  (cytosol)

15. Cleavage of ester from pimeloyl-ACP methyl ester (BioH), EC 3.1.1.85
   H2O + Pimeloyl-ACP methyl ester → H+ + methanol + Pimeloyl-ACP  (cytosol)
   Genes: 527030.3.5404_4.peg

Genes: 527030.3.2042.peg, 527030.3.3001.peg, 527030.3.5401.peg, BTHUR0011_RS20050, BTHUR0011_RS07210, BTHUR0011_RS20055, 527030.3.5406.peg, 527030.3.5402.peg, 527030.3.5404_4.peg